One subsystem of AGORA2 Escherichia coli ONT H33 str C48 93, a genome-scale metabolic model of Escherichia coli ONT H33 str C48 93, version 2.01: 575 reactions and 104 genes.

reaction | equation | compartment | EC | gene rule | PMID
Demand for ATP, Cytosolic | ATP + Water → ADP + proton + hydrogenphosphate | cytosol | - | - | -
DNA replication | → DNA replication | cytosol | - | unknown genes and C4893_RS08000 and C4893_RS11835 and C4893_RS03770 and C4893_RS08210 and C4893_RS04850 and C4893_RS21610 and unknown genes and C4893_RS17130 and C4893_RS04845 and C4893_RS14190 and C4893_RS08160 and unknown gene and C4893_RS19855 and (C4893_RS27245 or C4893_RS01715 or C4893_RS03185) and unknown genes and C4893_RS04860 and C4893_RS04340 and C4893_RS18120 and C4893_RS20275 | -
Protein biosynthesis | → Protein biosynthesis | cytosol | - | (C4893_RS03765 or C4893_RS21055) and (C4893_RS09180 or C4893_RS02830) and C4893_RS06815 and C4893_RS18170 and C4893_RS13470 and C4893_RS06465 and C4893_RS07420 and C4893_RS06830 and C4893_RS13520 and C4893_RS14665 and C4893_RS06905 and C4893_RS14670 and C4893_RS10125 and C4893_RS16260 and unknown gene and C4893_RS07195 and C4893_RS06865 and C4893_RS02450 and C4893_RS06950 and C4893_RS06820 and C4893_RS06835 and unknown gene and C4893_RS05215 and C4893_RS06840 and C4893_RS03550 and unknown gene and C4893_RS12415 and C4893_RS14685 and C4893_RS19190 and C4893_RS21590 and C4893_RS06675 and C4893_RS02460 and C4893_RS06855 and C4893_RS06895 and C4893_RS14680 and C4893_RS02220 and C4893_RS06805 and C4893_RS02445 and C4893_RS05615 and C4893_RS06810 and C4893_RS06780 and C4893_RS21685 and C4893_RS10885 and C4893_RS06845 and C4893_RS07415 and C4893_RS22385 and unknown gene and C4893_RS19845 and C4893_RS03555 and C4893_RS22375 and C4893_RS06785 and C4893_RS05620 and C4893_RS06875 and C4893_RS06680 and C4893_RS06870 and C4893_RS07520 and C4893_RS10425 and C4893_RS08005 and C4893_RS06850 and C4893_RS06860 and C4893_RS16110 and C4893_RS10440 and C4893_RS06795 and C4893_RS06880 and (C4893_RS06890 or C4893_RS21060) and C4893_RS06900 and C4893_RS07200 and C4893_RS03560 and C4893_RS14675 and C4893_RS11075 and C4893_RS06790 and C4893_RS15080 and C4893_RS06800 and C4893_RS06915 and C4893_RS05210 and C4893_RS04840 and C4893_RS06825 | -
RNA transcription | → RNA transcription | cytosol | - | C4893_RS11365 and unknown gene and C4893_RS10435 and C4893_RS04835 and C4893_RS07500 and unknown gene and C4893_RS10620 and C4893_RS07995 and C4893_RS06910 and C4893_RS08050 and C4893_RS03540 and C4893_RS03545 and unknown gene | -
Boundary reactions, cytosol, leaves the system: 4-Hydroxy-benzyl alcohol; 5-deoxyribose; 5-Methylthio-D-ribose; S-Adenosyl-4-methylthio-2-oxobutanoate; glycolaldehyde; Hydroquinone; Sodium; Biotin; 5-Deoxyadenosine; glycine betaine; KDO(2)-lipid IV(A) with laurate; [ThiS protein].
Boundary reactions, cytosol, both ways: 4,5-dihydroxy-2,3-pentanedione; Produced biomass; Peptidoglycan polymer (n-1 subunits); 5,6-Dimethylbenzimidazole; Sulfur; Thiocarboxy-[ThiS protein].
Boundary reactions, extracellular space, both ways: 1,5-Diaminopentane; 1-hydroxy S-ibuprofen; 1-hydroxy S-ibuprofen-glucuronide; 1-OH-midazolam-glucuronide; 1-OH-midazolam; 2-Dehydro-3-deoxy-D-gluconate; 2-Demethylmenaquinone 8; 2-hydroxy-atorvastatin-acid / ortho-hydroxy-atorvastatin acid; 2-hydroxy-atorvastatin-acyl-glucuronide; 2-hydroxy-atorvastatin-lactone / ortho-hydroxy-atorvastatin lactone; 2-hydroxy-atorvastatin-lactone-glucuronide; 2-hydroxy-S-ibuprofen; 2-hydroxy S-ibuprofen-glucuronide; 2-Oxobutanoate; 2-Hydroxycarbamazepine; 2-Hydroxy Carbamazepine Glucuronide; 2-Hydroxymetronidazole; 2-Hydroxymetronidazole Glucuronide; L-dopa; 3-hydroxy S-ibuprofen; 3-hydroxy S-ibuprofen-glucuronide; 3-methoxy-acetaminophen; 3-Hydroxycarbamazepine; 3-Hydroxy Carbamazepine Glucuronide; 3-Hydroxydesloratadine; 3-Hydroxydesloratadine Glucuronide; 3-Hydroxy N-Desethylamiodarone (3-Hydroxy_MDEA) (M8); 3-Hydroxy N-Desethylamiodarone Glucuronide (3-Hydroxy_MDEA_Glc) (M15); 3-Hydroxymorphinan; 3-Hydroxymorphinan O-Glucuronide; 4-Aminobutanoate; 4-Aminobenzoate; 4-Dehydroxytempol; 4-Dehydroxytempol 1-O-Glucuronide; 4-OH-midazolam-glucuronide; 4-Hydroxydiclofenac; 4-Hydroxydiclofenac Glucuronide; 4-Hydroxybenzyl Ketoprofen; 4-Hydroxybenzyl Ketoprofen Glucuronide; 4-Hydroxy Levamisole (M1); 4-Hydroxy Levamisole Glucuronide; 4-Hydroxymethamphetamine; 4-Hydroxymethamphetamine Glucuronide; 4-Hydroxypropanolol; 4-Hydroxypropranolol Glucuronide; 4-Hydroxytriazolam; 4-Hydroxy Triazolam Glucuronide; 4-Hydroxyvoriconazole; 4-Hydroxyvoriconazole Glucuronide; 4-OH-midazolam; 5-Aminosalicylic Acid (Mesalamine); 5-Fluorouracil; 5-Methyltetrahydrofolate; 5-Hydroxy-Sulfapyridine; 5-Hydroxy-Sulfapyridine-O-Glucuronide; 5-hydroxy-fluvastatin; 5-hydroxy-fluvastatin-glucuronide; 6-beta-OH-gliclazide; 6-beta-OH-gliclazide-glucuronide; 6-hydroxy-fluvastatin; 6-hydroxy-fluvastatin-glucuronide; 7-Aminoclonazepam; 7-beta-OH-gliclazide; 7-beta-OH-gliclazide-glucuronide; 7-Dehydrochenodeoxycholate; 3alpha,12alpha-Dihydroxy-7-oxo-5beta-cholanate; 7-hydroxy-Efavirenz; 7-hydroxy-Efavirenz Glucuronide; 8,14-Dihydroxyefavirenz; 8,14-Dihydroxyefavirenz Glucuronide; 8-hydroxy-Efavirenz; 8-hydroxy-Efavirenz Glucuronide; chenodeoxycholate; L-cysteate(1-); N-Hydroxylated Phenacetin; N-Hydroxylated Phenacetin Glucuronide; R-6-Hydroxywarfarin; R-6-Hydroxywarfarin Glucuronate; R-7-Hydroxywarfarin; R-7-Hydroxy Warfarin Glucuronate; R-8-Hydroxywarfarin; R-8-Hydroxywarfarin Glucuronate; S-4-Hydroxywarfarin; S-4-Hydroxywarfarin Glucuronate; S-6-Hydroxywarfarin; S-6-Hydroxywarfarin Glucuronate; Acetate; N-Acetyl-5-Aminosalicylic Acid; Acetyl 4-Aminobenzoylglycine; Acetyl 4-Aminobenzoylglycine Glucuronide; Acetoacetate; Acetaldehyde; N-acetyl-D-glucosamine; N-Acetylisoniazid; acetaminophen/ paracetamol; Acetaminophen Glucuronide; Acetaminophen glucuronide; Adenosine; Adenosylcobalamin; 2-Oxoglutarate; D-alanine; L-alanine; L-alanyl-L-aspartate; L-alanyl-L-glutamine; L-alanyl-L-glutamate; L-alanylglycine; L-alanyl-L-histidine; L-alanyl-L-leucine; L-alanyl-L-threonine; Allantoin; 4-Hydroxyalprazolam; 4-Hydroxyalprazolam Glucuronide; Alpha-Hydroxyalprazolam; Alpha-Hydroxyalprazolam Glucuronide; Desmethylalfentanil (AM14); Desmethylalfentanil Glucuronide (AM14 Glucuronide); AM1c (cyclosporine); AM1c-glucuronide (cyclosporine); N-(4-Hydroxyphenyl)Propanamide (AM5); N-(4-Hydroxyphenyl)Propanamide Glucuronide (AM5 Glucuronide); Desmethylnoralfentanil (AM6); Desmethylnoralfentanil Glucuronide (AM6 Glucuronide); Amiodarone; Carboxylamiodarone (M12); Carboxylamiodarone Glucuronide (M19); Amiodarone Glucuronide (M16); 4-Aminobenzoylglycine; 4-Aminobenzoylglycine Glucuronide; Oxidation Product Of M3 M6; Amantadine M6 Glucuronide; 7-Amino Nitrozepam; L-arabinose; Arbutin; L-arginine; L-asparagine; arsenite; arsenate; L-aspartate; atorvastatin-acid; atorvastatin-acyl-glucuronide / G2; atorvastatin-ether-glucuronide -G1; atorvastatin-lactone; atorvastatin-lactone-ether-glucuronide / G3; (Bis-(P-Hydroxyphenyl)-Pyridyl-2-Methane; Bis-(P-Hydroxy-Phenyl)-Pyridyl-2-Methane Glucuronide; BILR 355; BILR M10; BILR M12; BILR M14; BILR M15.
Boundary reactions, extracellular space, both ways: BILR M16; BILR M7; Bosentan; Bosentan Glucuronide; Biotin; Butyrate; butanesulfonate; benzoate; Benzoic Acid Glucuronide; Benzamide; calcium(2+); S-carboxy ibuprofen; S-carboxy ibuprofen glucuronide; Cob(I)alamin; Cob(II)alamin; Carbamazepine; Carbamazepine Glucuronide; Cadmium; CD6168; CD6168 Glucuronide; L-cysteinylglycine; Chloramphenicol; Chloramphenicol 3-Glucuronide; Choline; Cholate; Citrate; Chloride; Celecoxib; Carboxycelecoxib; Carboxycelecoxib Glucuronide; Celecoxib Glucuronide; Clopidogrel Carboxylic Acid; Clopidogrel Acyl-Beta-D-Glucuronide; Carbon dioxide; Co2+; L-Carnitine; cerivastatin-M1; cerivastatin-M23; cytosine; crotonobetaine; Cu2+; cerivastatin-M1-glucuronide; cerivastatin-M23-glucuronide; Cyanate; Cytidine; Clonazepam; Deaminated Amiodarone (M5); Deaminated Amiodarone Glucuronide (M14); 2-deoxyadenosine; Diclofenac; Diclofenac Acyl Glucuronide; Deoxycytidine; Di-N-Desethylamiodarone (DDEA); Di-N-Desethylamiodarone Glucuronide Conjugate (DDEA_Glc); Desmethylastemizole; Desmethylastemozole Glucuronide; Gemcitabine; 2,2-Difluorodeoxyuridine; Deoxyguanosine; 2,3-dihydroxicinnamic acid; 3-(2,3-Dihydroxyphenyl)propanoate; Digoxin; Digoxin 16-Glucuronide; Deoxyinosine; Deleobuvir; Deleobuvir Glucuronide; Dimethylamine; Dimethyl sulfide; Dimethyl sulfoxide; 5-O-Desmethyl Donepezil; 6-O-Desmethyldonepezil; Donepezil Metabolite M11; Donepezil Metabolite M12; Donepezil Metabolite M13; Donepezil Metabolite M14; Donepezil Metabolite M9; Etravarine Dihydroxylated (M4, M5, M6); Etravarine Dihydroxylated Glucuronide; Dihydroxyvoriconazole; Dihydroxyvoriconazole Glucuronide; Dopamine; 2-deoxy-D-ribose; Deoxyuridine; Dextrorphan; Dextrorphan O-Glucuronide; Efavirenz; Efavirenz Glucuronide; Eltrombopag; Eltrombopag Glucuronide (M2); Eltrombopag M3 (Glucuronide Conjugate); Eltrombopag M4 (Glucuronide Conjugate); Estradiol c; 17beta-estradiol 3-glucosiduronic acid; Estriol c; 16-Glucuronide-estriol; Estrone cytosol; estrone 3-glucosiduronic acid; Ethanolamine; ethanesulfonate; Ethanol; Ezetimibe; Ezetimibe Glucuronide; formaldehyde; 5-Fluorocytosine; Fe2+; Fe3+; Ferrichrome; Folate; Formate; D-Fructose; D-Fructuronate; L-Fucose 1-phosphate; Fumarate; fluvastatin; fluvstatin-glucuronide; des-isopropyl-dihydro-fluvastatin-tetranor; des-isopropyl-dihydro-fluvastatin-tetranor-glucuronide; D-Glucose 6-phosphate; D-Galactose; D-Galactarate; D-Galactonate; galactitol; D-Galacturonate; D-Glucosamine; gamma-butyrobetaine; glucuronide-conjugate of 3-methoxy-acetaminophen; D-glucose; D-gluconate; D-glucarate(2-); D-glucuronate; L-glutamine; Galantamine; Galantamine Glucuronide; L-glutamate; Glycine; Glycyl-L-asparagine; Glycyl-L-aspartate; glycine betaine; Glycerol; Glycerol 3-phosphate; glycolate; Gly-Cys; Glycyl-L-glutamine; Glycyl-L-glutamate; Glycylleucine; Glycyl-L-methionine; Glycylphenylalanine; Glycylproline; Glycyl-L-tyrosine; Gemfibrozil.
Boundary reactions, extracellular space, both ways: Gemfibrozil 1-O-Beta-Glucuronide; Gemfibrozil M1 (4-Ring Hydroxylated Metabolite); Gemfibrozil M2 (Benzyl Alcohol Metabolite); Gemfibrozil M3 (Benzoic Acid Metabolite); M3 Glucuronide; M2 Glucuronide; M1 Glucuronide; Guanosine; glucuronide-thiomethyl-acetaminophen conjugate; proton; Hydrogen; Water; Hexadecanoate (n-C16:0); hexanesulfonate; Hg2+; L-histidine; Hesperetin; Hesperetin 3,7-Diglucuronide; Hesperetin 3-O-Glucuronide (Aglycone Of Hesperidin); Hesperetin 3-O-Sulfate; Hesperetin 3-O-Glucuronide 7-Sulfate; Hesperetin 7-O-Glucuronide (Aglycone Of Hesperidin); Hesperetin 7-O-Sulfate; Hesperetin 7-O-Glucuronide 3-Sulfate; Hypoxanthine; ibuprofen-S; ibuprofen acyl glucuronide; L-Idonate; L-isoleucine; Indomethacin; Indomethacin Glucuronide; indole-3-acetate; Indole; Inosine; Indinavir; Indanyl Glucuronide M1; Isethionic acid; Isoniazid; Isosorbide 5-Mononitrate; Isosorbide 5-Mononitrate 2-Beta-D-Glucuronide; potassium; Ketoprofen (2-(3-Benzoylphenyl)Propionic Acid); Ketoprofen Glucuronide; D-lactate; L-lactate; Lactulose; Lactose; L-leucine; Losartan-E3174/ losartan-M6; Losartan; Losartan-N1-glucuronide; Losartan-M4 (glucuronide derivative); Losartan-N2-glucuronide / Losartan-M7; L-lysine; L-malate; Maltose; Maltohexaose; maltotriose; D-Mannose; D-Mannose 6-phosphate; mannotriose (beta-1,4); Midazolam; Midazolam Glucuronide; Midazolam-Glucuronide; Melibiose; methanol; D-Methionine; L-methionine; L-methionyl-L-alanine; L-methionine-R-sulfoxide; L-Methionine Sulfoxide; magnesium; Misonidazole; Misonidazole Glucuronide; Mn2+; D-Mannitol; 3-(n-Morpholino)Propanesulfonic Acid; Menaquinone 7; Menaquinone 8; Morphine; Morphine 3-Glucuronide; Morphine 6-Glucuronide; methanesulfonate; Metronidazole; Metronidazole Beta-D-Glucuronide; Sodium; Nicotinate; Nicotinamide; Nitrosochloramphenicol; Ammonium; NMN; Nitrite; Nitrate; Nisoldipine (M5); Nisoldipine (M5) Glucuronide; Norverapamil; Norverapamil Glucuronide; Nitrazepam, Benzalin, Neozepam; O2; octadecanoate (n-C18:0); O-Desmethylepigalantamine; O-Desmethylepigalantamine Glucuronide; O-Desmethylgalantamine; O-Desmethylgalantamine Glucuronide; Etravarine Monohydroxylated (M1, M2, M3); Etravarine Monohydroxylated Glucuronide (M7); P-Hydroxyphenobarbital; Phenobarbital O-Glucuronide; Ornithine; phenylacetate; Lead; p-Cresol; L-phenylalanine; Protoheme; p-hydroxyphenylpropionic acid; 3-(3-Hydroxyphenyl)Propionate Glucuronide; Phenacetin Glucuronide; hydrogenphosphate; Pimelate; (R)-Pantothenate; Propionate; Diphosphate; Phenylpropanoate; L-proline; Probenecid; Probenecid Acyl Beta-D-Glucuronide; Prontosil; Prontosil Glucuronide; Propranolol; Propranolol Glucuronide; Paroxetine Mi; Paroxetine Mii; Paroxetine Mii Glucuronide; Paroxetine Mi Glucuronide; Putrescine; pitavastatin; pitavastatin-glucuronide; pravastatin; pravastatin glucuronide; Pyridoxamine; Pyridoxal; Pyridoxine; Ubiquinone-8; R406; Lactam N-Glucuronide Of R406; R529; Glucuronide R529; R788 (Fostamatinib); Regorafenib; regorafenib-N-ß-glucuronide.
Boundary reactions, extracellular space, both ways: Repaglinide; Repaglinide Acyl-Beta-D-Glucuronide; D-ribose; Riboflavin; L-Rhamnose; SKF 104557 (N-Despropyl Ropinirole); SKF 104557 Carbamyl Glucuronide; SKF 96990; SKF 96990 Glucuronide; Hydroxy Ropinirole; SKF 89124 Glucuronide; rosuvastatin; rosuvastatin-glucuronide; Salicin; Sb-611855 (Intermediate Of M3); Sb_Y (Intermediate Of M4); D-glucitol; SCH 488128; SCH 57871; SCH 57871 Glucuronide; selenate; selenite; D-serine; L-serine; Nw 1689 (N-Dealkylated Safinamide); Nw 1689 Acyl Glucuronide; Sulfathiazole; Sulfathiazole Glucuronide; Siroheme; simvastatin-acyl-glucuronide; 2-Sulfamoylacetylphenol; 2-Sulfamoylacetylphenol Glucuronide; simvastatin dihydroxy acid form; SN-38; SN38 glucuronide; sulfate; Spermidine; Sulfinpyrazone; Sulfinpyrazone Glucuronide; Sulfinpyrazone Sulfone; Sulfinpyrazone Sulfone Glucuronide; Sitagliptin; Sitagliptin M3 (Ether Glucuronide Conjugate Of A Hydroxylated Derivative); Sitagliptin M4 (N-Carbomyl Glucuronide Conjugate); Succinate; Sucrose; sulfoacetate; D-Tagaturonate; N-(2-Methyl-3-Chlorophenyl)-Anthranilic Acid; Taurine; Troglitazone; Troglitazone Glucuronide; 5,6,7,8-Tetrahydrofolate; Thiamin; L-threonine; thiomethyl-sulphoxide-conjugate-acetaminophen; Thymidine; Tolfenamic Acid; Tolfenamic Acid 1A; Tolfenamic Acid 1B; Tolfenamic Acid 1X; Tolfenamic Acid 2; Tolfenamic Acid 2A; Tolfenamic Acid 3; Tolfenamic Acid 4; N-(2-Hydroxymethyl-3-Chlorophenyl)-Anthranilic Acid; N-(2-Hydroxymethyl-3-Chloro-4-Hydroxyphenyl)-Anthranilic Acid; N-(2-Formyl-3-Chlorophenyl) Anthranilic Acid; N-(2-Methyl-3- Chloro-4-Hydroxyphenyl)-Anthranilic Acid; Tolfenamic Acid M4A; N-(2-Methyl-3-Chloro-5-Hydroxyphenyl)-Anthranilic Acid; Tolfenamic Acid M5A; Tolfenamic Acid M5B; N-(2-Carboxy-3-Chlorophenyl)-Anthranilic Acid; N-(2-Methyl-3-Chloro-4-Metoxyphenyl)-Anthranilic Acid; Telmisartan; Telmisartan Glucuronide; trimethylamine; thiomethyl-conjugate-acetaminophen; Trimethylamine N-oxide; Tolcapone; Tolcapone N-Acetyl Amino Metabolite; Tolcapone N-Acetyl Amino Glucuronide; Tolcapone Amine Derivative; Tolcapone Amine Glucuronide; Tolcapone 3-Beta-D-Glucuronide; Tempol 1-O-Glucuronide And 4-O-Glucoside; Tempol 4-O-Glucoside; Tempol 4-O-Glucuronide; Tempol Hydroxylamine; Trehalose; L-tryptophan; thiomethyl-sulphoxide-acetaminophen-glucuronide; thiosulfate(2-); tetradecanoate (n-C14:0); L-tyrosine; uracil; Uridine; L-valine; Xanthine; xanthosine; aldehydo-D-xylose; Zinc.

Subsystem: Exchange/demand reaction